One subsystem of Published model iSB619, a genome-scale metabolic model of Staphylococcus aureus subsp. aureus N315: 2 reactions and 3 genes.
The model file names no subsystems; reactions are grouped by the subsystem or pathway that their identifiers have in BiGG, VMH, KEGG or MetaCyc, so a group may be only a fragment of its pathway.

1. catalase, EC 1.11.1.21, 1.11.1.6
   2 Hydrogen peroxide → 2 H2O + O2  (cytosol)
   Genes: SA1170

2. superoxide dismutase, EC 1.15.1.1
   2 H+ + 2 Superoxide anion → Hydrogen peroxide + O2  (cytosol)
   Genes: SA1382 or SA0128

Genes: SA1170, SA1382, SA0128

Subsystem: ROS Detoxification